Polycyclic aromatic hydrocarbon degradation in Escherichia fergusonii (strain ATCC 35469 / DSM 13698 / CDC 0568-73)
Subsystem of Path2Models BMID000000141361, a genome-scale metabolic model of Escherichia fergusonii (strain ATCC 35469 / DSM 13698 / CDC 0568-73). It holds 2 reactions and 5 genes.
The model assigns no subsystems; reactions are grouped by the KEGG pathway of their KEGG reaction, so a group may be only a fragment of its pathway. Arrows are two-way because the pipeline did not curate directions.

- 2 H(+) + 3-carboxy-cis,cis-muconate(3-) <=> 3,4-dihydroxybenzoate + dioxygen in the intracellular. Protocatechuate:oxygen 3,4-oxidoreductase (decyclizing) (EC 1.13.11.3), encoded by EFER_1501 or EFER_1502 or MetaCyc_GJJM_1492_MONOMER or MetaCyc_GJJM_1493_MONOMER.
- H(+) + NADH(2-) + phthalate(2-) + dioxygen <=> cis-4,5-dihydroxycyclohexa-2,6-diene-1,2-dicarboxylate(2-) + NAD(+) in the intracellular. Phthalate,NADH:oxygen oxidoreductase (4,5-hydroxylating) (EC 1.14.12.7), encoded by MetaCyc_GJJM_796_MONOMER.